filtered-Reactions.tbl (DriesClose/Validation-PaRMMoSaHN): L-histidine degradation I
Organism: an organism or community that the file does not name
3 reactions and 9 genes.

1. L-histidine ammonia-lyase (urocanate-forming) (rxn00867_c0), EC 4.3.1.3
   L-Histidine → NH3 + Urocanate  (cytosol)
   Genes: OCPOBL_01410 or OCPOBL_11420 or OCPOBL_11455 or OCPOBL_11550 or OCPOBL_14640

2. 4,5-Dihydro-4-oxo-5-imidazolepropanoate hydro-lyase (rxn02085_c0), EC 4.2.1.49
   H2O + Urocanate → H+ + 4-Imidazolone-5-propanoate  (cytosol)
   Genes: OCPOBL_01395 or OCPOBL_11375 or OCPOBL_11525

3. 4-imidazolone-5-propanoate amidohydrolase (rxn01642_c0), EC 3.5.2.7
   H+ + H2O + 4-Imidazolone-5-propanoate → N-Formimino-L-glutamate  (cytosol)
   Genes: OCPOBL_11370

Genes: OCPOBL_01410, OCPOBL_11420, OCPOBL_11455, OCPOBL_11550, OCPOBL_14640, OCPOBL_11370, OCPOBL_01395, OCPOBL_11375, OCPOBL_11525